One subsystem of AGORA 1.03 Clostridium innocuum 2959, a genome-scale metabolic model of Clostridium innocuum 2959: 10 reactions and 11 genes.

1. 5aizc decarboxylase
   5-amino-1-(5-phospho-D-ribosyl)imidazole-4-carboxylate + H+ => 5-amino-1-(5-phospho-D-ribosyl)imidazole + CO2  (cytosol)
   Genes: (g.32468.CDS.1411 and unknown gene) or g.32468.CDS.1411

2. adenosine hydrolase, EC 3.2.2.1, 3.2.2.7, 3.2.2.8
   Adenosine + H2O => Adenine + D-ribose  (cytosol)
   Genes: g.32468.CDS.719 or g.32468.CDS.2318

3. Purine-Nucleoside Phosphorylase (Deoxyadenosine), EC 2.4.2.1
   2-deoxyadenosine + phosphate <=> 2-Deoxy-D-ribose 1-phosphate + Adenine  (cytosol)
   Genes: g.32468.CDS.2045 or g.32468.CDS.4274 or g.32468.CDS.2858

4. Purine-Nucleoside Phosphorylase (Deoxyguanosine), EC 2.4.2.1, 2.4.2.4
   Deoxyguanosine + phosphate <=> 2-Deoxy-D-ribose 1-phosphate + Guanine  (cytosol)
   Genes: g.32468.CDS.2858 or g.32468.CDS.4274 or g.32468.CDS.2045

5. Purine-Nucleoside Phosphorylase (Deoxyinosine), EC 2.4.2.1, 2.4.2.4
   Deoxyinosine + phosphate <=> 2-Deoxy-D-ribose 1-phosphate + Hypoxanthine  (cytosol)
   Genes: g.32468.CDS.4274 or g.32468.CDS.2045 or g.32468.CDS.2858

6. Purine-Nucleoside Phosphorylase (Inosine), EC 2.4.2.1, 2.4.2.15
   Inosine + phosphate <=> Hypoxanthine + alpha-D-Ribose 1-phosphate  (cytosol)
   Genes: g.32468.CDS.2858 or g.32468.CDS.2045 or g.32468.CDS.4274

7. Purine-Nucleoside Phosphorylase (Guanosine), EC 2.4.2.1, 2.4.2.15
   Guanosine + phosphate <=> Guanine + alpha-D-Ribose 1-phosphate  (cytosol)
   Genes: g.32468.CDS.4274 or g.32468.CDS.2045 or g.32468.CDS.2858

8. 5-Nucleotidase (IMP), EC 3.1.3.5, 3.1.3.99
   H2O + IMP => Inosine + phosphate  (cytosol)
   Genes: g.32468.CDS.3765

9. Xanthine phosphoribosyltransferase, reversible
   Diphosphate + Xanthosine 5-phosphate <=> 5-Phospho-alpha-D-ribose 1-diphosphate + Xanthine  (cytosol)
   Genes: g.32468.CDS.805 or g.32468.CDS.4040

10. Xanthine:NAD+ Oxidoreductase
   H2O + NAD+ + Xanthine => H+ + NADH + Urate  (cytosol)
   Genes: g.32468.CDS.1588 and g.32468.CDS.1148 and unknown gene

Subsystem: Purine catabolism